output_orthofinder_from_CFT073 (PaulineGHG/aucomana): tRNA processing
Organism: an organism or community that the file does not name
10 reactions and 5 genes.

reaction | equation | compartment | EC | gene rule | PMID
3.1.26.5-RXN: Ribonuclease P protein component | a tRNA precursor with a 5' extension and a short 3' extension + H2O -> a tRNA precursor with a short 3' extension + a tRNA fragment | cytosol | - | UTI89_C4255 | -
RXN0-6482: Ribonuclease PH | a tRNA precursor with a short 3' extension + phosphate -> an uncharged tRNA + a ribonucleoside diphosphate | cytosol | - | UTI89_C4187 | -
RXN0-6484: Ribonuclease D | a tRNA precursor with a short 3' extension -> an uncharged tRNA + a nucleoside 5'-monophosphate | cytosol | - | UTI89_C1998 | -
RXN0-4222: Exoribonuclease II | a tRNA precursor with a 5' extension and a long 3' trailer + H2O -> a tRNA precursor with a 5' extension + a ribonucleoside 5'-monophosphate | cytosol | - | UTI89_C1559 | -
RXN0-6480: Ribonuclease P protein component | a tRNA precursor with a 5' extension + H2O -> an uncharged tRNA + a tRNA fragment | cytosol | - | UTI89_C4255 | -
RXN0-6478: Ribonuclease E | a polycistronic tRNA precursor + H2O -> a tRNA precursor with a 5' extension and a long 3' trailer + a polycistronic tRNA precursor | cytosol | - | UTI89_C1209 | -
RXN0-6485: Ribonuclease E | a polycistronic tRNA precursor + H2O -> a tRNA precursor with a 5' extension and a short 3' extension + a polycistronic tRNA precursor | cytosol | - | UTI89_C1209 | -
RXN0-6481: Ribonuclease PH | a tRNA precursor with a 5' extension and a short 3' extension + phosphate -> a tRNA precursor with a 5' extension + a ribonucleoside diphosphate | cytosol | - | UTI89_C4187 | -
RXN0-6483: Ribonuclease D | a tRNA precursor with a 5' extension and a short 3' extension -> a tRNA precursor with a 5' extension + a ribonucleoside 5'-monophosphate | cytosol | - | UTI89_C1998 | -
RXN0-6479: Exoribonuclease II | a tRNA precursor with a 5' extension and a long 3' trailer + H2O -> a tRNA precursor with a 5' extension and a short 3' extension + a nucleoside 5'-monophosphate | cytosol | - | UTI89_C1559 | -

Genes: UTI89_C4255, UTI89_C1559, UTI89_C1209, UTI89_C4187, UTI89_C1998